ecoli_isobutanol (extrevaro/StrainDesignPipeline): Membrane Lipid Metabolism
Organism: an organism or community that the file does not name
52 reactions and 17 genes.
The model file names no subsystems; reactions are grouped by the subsystem or pathway that their identifiers have in BiGG, VMH, KEGG or MetaCyc, so a group may be only a fragment of its pathway.

1. acyl CoA dehydrogenase hexanoyl CoA (ACOAD2f), EC 1.3.99.3
   FAD + Hexanoyl CoA n C6 0CoA <-> FADH2 + trans Hex 2 enoyl CoA  (cytosol)
   Genes: ECW_m0241

2. 3 hydroxyacyl CoA dehydratase 3 hydroxyhexanoyl CoA (ECOAH2), EC 4.2.1.17, 4.2.1.74
   S 3 Hydroxyhexanoyl CoA <-> H2O + trans Hex 2 enoyl CoA  (cytosol)
   Genes: ECW_m4146 or ECW_m2529

3. acyl CoA dehydrogenase octanoyl CoA (ACOAD3f), EC 1.3.3.6, 1.3.8.7, 1.3.8.8
   FAD + Octanoyl CoA n C8 0CoA <-> FADH2 + trans Oct 2 enoyl CoA  (cytosol)
   Genes: ECW_m0241

4. 3 hydroxyacyl CoA dehydratase 3 hydroxyoctanoyl CoA (ECOAH3), EC 4.2.1.17, 4.2.1.74
   S 3 Hydroxyoctanoyl CoA <-> H2O + trans Oct 2 enoyl CoA  (cytosol)
   Genes: ECW_m2529 or ECW_m4146

5. acyl CoA dehydrogenase decanoyl CoA (ACOAD4f), EC 1.3.99.3
   FAD + Decanoyl CoA n C10 0CoA <-> FADH2 + trans Dec 2 enoyl CoA  (cytosol)
   Genes: ECW_m0241

6. 3 hydroxyacyl CoA dehydratase 3 hydroxydecanoyl CoA (ECOAH4), EC 4.2.1.17, 4.2.1.74
   S 3 Hydroxydecanoyl CoA <-> H2O + trans Dec 2 enoyl CoA  (cytosol)
   Genes: ECW_m4146 or ECW_m2529

7. acyl CoA dehydrogenase dodecanoyl CoA (ACOAD5f), EC 1.3.3.6, 1.3.8.7, 1.3.8.8
   FAD + Dodecanoyl CoA n C12 0CoA <-> FADH2 + trans Dodec 2 enoyl CoA  (cytosol)
   Genes: ECW_m0241

8. 3 hydroxyacyl CoA dehydratase 3 hydroxydodecanoyl CoA (ECOAH5), EC 4.2.1.17, 4.2.1.74
   S 3 Hydroxydodecanoyl CoA <-> H2O + trans Dodec 2 enoyl CoA  (cytosol)
   Genes: ECW_m4146 or ECW_m2529

9. acyl CoA dehydrogenase tetradecanoyl CoA (ACOAD6f), EC 1.3.3.6, 1.3.8.7, 1.3.8.8
   FAD + Tetradecanoyl CoA n C14 0CoA <-> FADH2 + trans Tetradec 2 enoyl CoA  (cytosol)
   Genes: ECW_m0241

10. 3-cis-2-trans-enoyl-CoA isomerase (CTECOAI6), EC 5.3.3.8
   Tetradecenoyl CoA n C14 1CoA <-> trans Tetradec 2 enoyl CoA  (cytosol)
   Genes: ECW_m4146

11. 3 hydroxyacyl CoA dehydratase 3 hydroxytetradecanoyl CoA (ECOAH6), EC 4.2.1.17, 4.2.1.74
   S 3 Hydroxytetradecanoyl CoA <-> H2O + trans Tetradec 2 enoyl CoA  (cytosol)
   Genes: ECW_m4146 or ECW_m2529

12. acyl CoA dehydrogenase octadecanoyl CoA (ACOAD8f)
   FAD + Stearoyl CoA n C18 0CoA <-> FADH2 + trans Octadec 2 enoyl CoA  (cytosol)
   Genes: ECW_m0241

13. 3-cis-2-trans-enoyl-CoA isomerase (CTECOAI8), EC 5.3.3.8
   Octadecenoyl CoA n C18 1CoA <-> trans Octadec 2 enoyl CoA  (cytosol)
   Genes: ECW_m4146

14. 3 hydroxyacyl CoA dehydratase 3 hydroxyoctadecanoyl CoA (ECOAH8), EC 4.2.1.134, 4.2.1.17
   S 3 Hydroxyoctadecanoyl CoA <-> H2O + trans Octadec 2 enoyl CoA  (cytosol)
   Genes: ECW_m4146 or ECW_m2529

15. 3-cis-2-trans-enoyl-CoA isomerase (CTECOAI7), EC 5.3.3.8
   Hexadecenoyl CoA n C16 1CoA <-> trans Hexadec 2 enoyl CoA  (cytosol)
   Genes: ECW_m4146

16. acyl CoA dehydrogenase hexadecanoyl CoA (ACOAD7f), EC 1.3.3.6, 1.3.8.7, 1.3.8.8
   FAD + Palmitoyl CoA n C16 0CoA <-> FADH2 + trans Hexadec 2 enoyl CoA  (cytosol)
   Genes: ECW_m0241

17. 3 hydroxyacyl CoA dehydratase 3 hydroxyhexadecanoyl CoA (ECOAH7), EC 4.2.1.17, 4.2.1.74
   S 3 Hydroxyhexadecanoyl CoA <-> H2O + trans Hexadec 2 enoyl CoA  (cytosol)
   Genes: ECW_m4146 or ECW_m2529

18. 3-hydroxyacyl-CoA dehydrogenase (3-oxooctadecanoyl-CoA), peroxisomal (HACD8), EC 1.1.1.35
   H+ + 3-Oxooctadecanoyl-CoA + Nicotinamide adenine dinucleotide reduced <-> S 3 Hydroxyoctadecanoyl CoA + NAD+  (cytosol)
   Genes: ECW_m4146 or ECW_m2529

19. 3 hydroxyacyl CoA dehydrogenase 3 oxooctadecanoyl CoA (HACD8i), EC 1.1.1.35
   S 3 Hydroxyoctadecanoyl CoA + NAD+ -> H+ + Nicotinamide adenine dinucleotide reduced + 3 Oxooctadecanoyl CoA  (cytosol)
   Genes: ECW_m4146 or ECW_m2529

20. Acetyl-CoA C-acetyltransferase (ACACT1r), EC 2.3.1.9
   2 Acetyl_CoA <-> Acetoacetyl_CoA + Coenzyme_A  (cytosol)
   Genes: b2224 or ECW_m2530 or ECW_m4145

21. 3-hydroxyacyl-CoA dehydrogenase (acetoacetyl-CoA) (HACD1), EC 1.1.1.35
   H+ + Acetoacetyl_CoA + Nicotinamide adenine dinucleotide reduced <-> S 3 Hydroxybutanoyl CoA + NAD+  (cytosol)
   Genes: ECW_m4146 or ECW_m2529

22. 3 hydroxyacyl CoA dehydratase 3 hydroxybutanoyl CoA (ECOAH1), EC 4.2.1.150, 4.2.1.17, 4.2.1.55
   S 3 Hydroxybutanoyl CoA <-> H2O + Crotonoyl_CoA  (cytosol)
   Genes: ECW_m4146 or ECW_m2529

23. acyl CoA dehydrogenase butanoyl CoA (ACOAD1f), EC 1.3.3.6, 1.3.8.1, 1.3.8.7
   FAD + Butanoyl_CoA <-> FADH2 + Crotonoyl_CoA  (cytosol)
   Genes: ECW_m0241

24. Acyl-CoA dehydrogenase (butanoyl-CoA) (ACOAD1fr)
   FADH2 + Crotonoyl_CoA -> Butanoyl_CoA + FAD  (cytosol)
   Genes: ECW_m1864

25. Acetyl-CoA C-acyltransferase (butanoyl-CoA) (r) (ACACT2r), EC 2.3.1.16, 2.3.1.9
   Acetyl_CoA + Butanoyl_CoA <-> 3 Oxohexanoyl CoA + Coenzyme_A  (cytosol)
   Genes: ECW_m2530 or ECW_m4145

26. 3-hydroxyacyl-CoA dehydrogenase (3-oxohexanoyl-CoA) (HACD2), EC 1.1.1.211, 1.1.1.35
   H+ + 3 Oxohexanoyl CoA + Nicotinamide adenine dinucleotide reduced <-> NAD+ + S 3 Hydroxyhexanoyl CoA  (cytosol)
   Genes: ECW_m4146 or ECW_m2529

27. 3 hydroxyacyl CoA dehydrogenase 3 oxohexanoyl CoA (HACD2i), EC 1.1.1.211, 1.1.1.35
   S 3 Hydroxyhexanoyl CoA + NAD+ -> H+ + 3 Oxohexanoyl CoA + Nicotinamide adenine dinucleotide reduced  (cytosol)
   Genes: ECW_m4146 or ECW_m2529

28. Acetyl-CoA C-acyltransferase (hexanoyl-CoA) (r) (ACACT3r), EC 2.3.1.9
   Acetyl_CoA + Hexanoyl CoA n C6 0CoA <-> 3 Oxooctanoyl CoA + Coenzyme_A  (cytosol)
   Genes: ECW_m2530 or ECW_m4145

29. 3-hydroxyacyl-CoA dehydrogenase (3-oxooctanoyl-CoA) (HACD3), EC 1.1.1.211, 1.1.1.35
   H+ + 3 Oxooctanoyl CoA + Nicotinamide adenine dinucleotide reduced <-> NAD+ + S 3 Hydroxyoctanoyl CoA  (cytosol)
   Genes: ECW_m4146 or ECW_m2529

30. 3 hydroxyacyl CoA dehydrogenase 3 oxooctanoyl CoA (HACD3i), EC 1.1.1.211, 1.1.1.35
   S 3 Hydroxyoctanoyl CoA + NAD+ -> H+ + 3 Oxooctanoyl CoA + Nicotinamide adenine dinucleotide reduced  (cytosol)
   Genes: ECW_m2529 or ECW_m4146

31. Acetyl-CoA C-acyltransferase (octanoyl-CoA) (r) (ACACT4r), EC 2.3.1.16, 2.3.1.9
   Acetyl_CoA + Octanoyl CoA n C8 0CoA <-> 3 Oxodecanoyl CoA + Coenzyme_A  (cytosol)
   Genes: ECW_m2530 or ECW_m4145

32. 3-hydroxyacyl-CoA dehydrogenase (3-oxodecanoyl-CoA) (HACD4), EC 1.1.1.211, 1.1.1.35
   H+ + 3 Oxodecanoyl CoA + Nicotinamide adenine dinucleotide reduced <-> NAD+ + S 3 Hydroxydecanoyl CoA  (cytosol)
   Genes: ECW_m4146 or ECW_m2529

33. 3 hydroxyacyl CoA dehydrogenase 3 oxodecanoyl CoA (HACD4i), EC 1.1.1.211, 1.1.1.35
   S 3 Hydroxydecanoyl CoA + NAD+ -> H+ + 3 Oxodecanoyl CoA + Nicotinamide adenine dinucleotide reduced  (cytosol)
   Genes: ECW_m4146 or ECW_m2529

34. Acetyl-CoA C-acyltransferase (decanoyl-CoA) (r) (ACACT5r), EC 2.3.1.9
   Acetyl_CoA + Decanoyl CoA n C10 0CoA <-> 3 Oxododecanoyl CoA + Coenzyme_A  (cytosol)
   Genes: ECW_m4145 or ECW_m2530

35. 3-hydroxyacyl-CoA dehydrogenase (3-oxododecanoyl-CoA) (HACD5), EC 1.1.1.211, 1.1.1.35
   H+ + 3 Oxododecanoyl CoA + Nicotinamide adenine dinucleotide reduced <-> NAD+ + S 3 Hydroxydodecanoyl CoA  (cytosol)
   Genes: ECW_m4146 or ECW_m2529

36. 3 hydroxyacyl CoA dehydrogenase 3 oxododecanoyl CoA (HACD5i), EC 1.1.1.211, 1.1.1.35
   S 3 Hydroxydodecanoyl CoA + NAD+ -> H+ + 3 Oxododecanoyl CoA + Nicotinamide adenine dinucleotide reduced  (cytosol)
   Genes: ECW_m4146 or ECW_m2529

37. Acetyl-CoA C-acyltransferase (dodecanoyl-CoA) (r) (ACACT6r), EC 2.3.1.16, 2.3.1.9
   Acetyl_CoA + Dodecanoyl CoA n C12 0CoA <-> 3 Oxotetradecanoyl CoA + Coenzyme_A  (cytosol)
   Genes: ECW_m2530 or ECW_m4145

38. 3-hydroxyacyl-CoA dehydrogenase (3-oxotetradecanoyl-CoA) (HACD6), EC 1.1.1.211, 1.1.1.35
   H+ + 3 Oxotetradecanoyl CoA + Nicotinamide adenine dinucleotide reduced <-> NAD+ + S 3 Hydroxytetradecanoyl CoA  (cytosol)
   Genes: ECW_m4146 or ECW_m2529

39. 3 hydroxyacyl CoA dehydrogenase 3 oxotetradecanoyl CoA (HACD6i), EC 1.1.1.211, 1.1.1.35
   S 3 Hydroxytetradecanoyl CoA + NAD+ -> H+ + 3 Oxotetradecanoyl CoA + Nicotinamide adenine dinucleotide reduced  (cytosol)
   Genes: ECW_m4146 or ECW_m2529

40. Acetyl-CoA C-acyltransferase (tetradecanoyl-CoA) (r) (ACACT7r), EC 2.3.1.155, 2.3.1.16, 2.3.1.9
   Acetyl_CoA + Tetradecanoyl CoA n C14 0CoA <-> 3 Oxohexadecanoyl CoA + Coenzyme_A  (cytosol)
   Genes: ECW_m2530 or ECW_m4145

41. 3-hydroxyacyl-CoA dehydrogenase (3-oxohexadecanoyl-CoA) (HACD7), EC 1.1.1.211, 1.1.1.35
   3 Oxohexadecanoyl CoA + H+ + Nicotinamide adenine dinucleotide reduced <-> NAD+ + S 3 Hydroxyhexadecanoyl CoA  (cytosol)
   Genes: ECW_m2529 or ECW_m4146

42. 3 hydroxyacyl CoA dehydrogenase 3 oxohexadecanoyl CoA (HACD7i), EC 1.1.1.211, 1.1.1.35
   S 3 Hydroxyhexadecanoyl CoA + NAD+ -> H+ + 3 Oxohexadecanoyl CoA + Nicotinamide adenine dinucleotide reduced  (cytosol)
   Genes: ECW_m4146 or ECW_m2529

43. Acetyl-CoA acyltransferase (hexadecanoyl-CoA), (r) (ACACT8r)
   3-Oxooctadecanoyl-CoA + Coenzyme_A <-> Acetyl_CoA + Palmitoyl CoA n C16 0CoA  (cytosol)
   Genes: ECW_m2530 or ECW_m4145

44. acetyl CoA carboxylase (ACCOAC), EC 6.4.1.2
   Bicarbonate + ATP + Acetyl_CoA -> ADP + Phosphate + H+ + Malonyl_CoA  (cytosol)
   Genes: ECW_m0181 and ECW_m2505 and ECW_m3521 and ECW_m3522

45. Malonyl CoA ACP transacylase (MCOATA), EC 2.3.1.-, 2.3.1.0, 2.3.1.39
   acyl carrier protein + Malonyl_CoA <-> Malonyl [acyl carrier protein] + Coenzyme_A  (cytosol)
   Genes: ECW_m1202 and ECW_m1200

46. Acetyl CoA ACP transacylase (ACOATA), EC 2.3.1.-, 2.3.1.179, 2.3.1.180
   acyl carrier protein + Acetyl_CoA <-> Acetyl_ACP + Coenzyme_A  (cytosol)
   Genes: ECW_m1202 and ECW_m1199

47. beta ketoacyl ACP synthase (KAS14), EC 2.3.1.-, 2.3.1.179, 2.3.1.180
   H+ + Malonyl [acyl carrier protein] + Acetyl_ACP -> acyl carrier protein + Acetoacetyl_ACP + CO2  (cytosol)
   Genes: ECW_m2512 or ECW_m1203

48. 3 ketoacyl CoA thiolase (KAT1), EC 2.3.1.9
   Acetoacetyl_CoA + Coenzyme_A -> 2 Acetyl_CoA  (cytosol)
   Genes: ECW_m2530 or ECW_m4145

49. Acetyl-CoA:oxalate CoA-transferase (ACOXT)
   Acetyl_CoA + Oxalate <-> Acetate + Oxalyl-CoA  (cytosol)
   Genes: ECW_m2604

50. beta ketoacyl ACP synthase 2 (KAS15), EC 2.3.1.180
   H+ + Malonyl [acyl carrier protein] + Acetyl_CoA -> Acetoacetyl_ACP + CO2 + Coenzyme_A  (cytosol)
   Genes: ECW_m1199

51. Malonyl ACP decarboxylase (MACPD), EC 2.3.1, 4.1.1.87
   H+ + Malonyl [acyl carrier protein] -> Acetyl_ACP + CO2  (cytosol)
   Genes: ECW_m2512

52. 3 hydroxyacyl CoA dehydrogenase acetoacetyl CoA (HACD1i), EC 1.1.1.35
   S 3 Hydroxybutanoyl CoA + NAD+ -> H+ + Acetoacetyl_CoA + Nicotinamide adenine dinucleotide reduced  (cytosol)
   Genes: ECW_m4146 or ECW_m2529

Genes: b2224, ECW_m2530, ECW_m4145, ECW_m0181, ECW_m2505, ECW_m3521, ECW_m3522, ECW_m0241, ECW_m1864, ECW_m1202, ECW_m1199, ECW_m2604, ECW_m4146, ECW_m2529, ECW_m2512, ECW_m1203, ECW_m1200